Phenylalanine metabolism in Porphyromonas asaccharolytica (strain ATCC 25260 / DSM 20707 / VPI 4198)
Subsystem of Path2Models BMID000000142008, a genome-scale metabolic model of Porphyromonas asaccharolytica (strain ATCC 25260 / DSM 20707 / VPI 4198). It holds 1 reaction and 2 genes.
The model assigns no subsystems; reactions are grouped by the KEGG pathway of their KEGG reaction, so a group may be only a fragment of its pathway. Arrows are two-way because the pipeline did not curate directions.

- H(+) + NADH(2-) + acetyl-CoA(4-) <-> CoA + acetaldehyde + NAD(+) in the intracellular. acetaldehyde:NAD+ oxidoreductase (CoA-acetylating) (EC 1.2.1.10), encoded by PORAS_RS02170 [Poras_0443] or MetaCyc_GJ3V_452_MONOMER. KEGG R00228.

Genes: PORAS_RS02170, MetaCyc_GJ3V_452_MONOMER